LUCA_anabolism (jnsturgis/LUCA_model): Reactions with no subsystem
Organism: an organism or community that the file does not name
96 reactions.

1. KEGG R00482, EC 6.3.1.4
   ATP + L-Aspartate + Ammonia <-> ADP + Orthophosphate + L-Asparagine  (compartment i)

2. Asparaginyl tRNA synthase, EC 6.1.1.22
   ATP + RNA + L-Asparagine <-> Diphosphate + AMP + Asparaginyl tRNA  (compartment i)

3. Protein Translation, EC 2.3.2.12
   1.293 Alanyl tRNA + 0.136 Cistenyl tRNA + 0.748 Aspartyl tRNA + 0.884 L-Glutamyl-tRNA(Glu) + 0.816 Phenylalanyl tRNA + 1.02 Glycyl tRNA + 0.272 Histidyl tRNA + 0.816 Isoleucyl tRNA + 0.544 Lysyl tRNA + 1.497 Leucyl tRNA + 0.272 Methionyl tRNA + 0.612 Asparaginyl tRNA + 0.544 Prolyl tRNA + 0.612 Glutaminyl tRNA + 0.748 Argininyl tRNA + 0.68 Seryl tRNA + 0.68 Threoninyl tRNA + 1.02 Valinyl tRNA + 0.136 Tryptophanyl tRNA + 0.272 Tyrosinyl tRNA -> Protein + 13.605 RNA  (compartment i)

4. Biomass - stochiometry gives composition
   3 DNA + 10 Membrane lipids + 50 Protein + 20 RNA + NAD+ + NADH + FAD + Pyridoxal phosphate + S-Adenosyl-L-methionine + cytoplasmic Zn2+ + FMN + Thiamin diphosphate + Cobalt ion + cytoplasmic K+ + cytoplasmic Mg2+ + cytoplasmic Fe2+ + Nickel(2+) + cytoplasmic Mn2+ + Fe4S4 center + Fe2S2 redox center <->  (compartment i)

5. Alanyl tRNA synthetase, EC 6.1.1.7
   ATP + RNA + L-Alanine <-> Diphosphate + AMP + Alanyl tRNA  (compartment i)

6. Cistineyl tRNA synthetase, EC 6.1.1.16
   ATP + RNA + L-Cysteine <-> Diphosphate + AMP + Cistenyl tRNA  (compartment i)

7. Aspartyl tRNA synthase, EC 6.1.1.12
   ATP + RNA + L-Aspartate <-> Diphosphate + AMP + Aspartyl tRNA  (compartment i)

8. Phenylalanyl tRNA synthase, EC 6.1.1.20
   ATP + RNA + L-Phenylalanine <-> Diphosphate + AMP + Phenylalanyl tRNA  (compartment i)

9. Glycyl tRNA synthase, EC 6.1.1.14
   ATP + RNA + Glycine <-> Diphosphate + AMP + Glycyl tRNA  (compartment i)

10. Histidyl tRNA synthase, EC 6.1.1.21
   ATP + RNA + L-Histidine <-> Diphosphate + AMP + Histidyl tRNA  (compartment i)

11. Isoleucyl tRNA synthase, EC 6.1.1.5
   ATP + RNA + L-Isoleucine <-> Diphosphate + AMP + Isoleucyl tRNA  (compartment i)

12. Lysyl tRNA synthase, EC 6.1.1.6
   ATP + RNA + L-Lysine <-> AMP + Diphosphate + Lysyl tRNA  (compartment i)

13. Leucyl tRNA synthase, EC 6.1.1.4
   ATP + L-Leucine + RNA <-> Diphosphate + AMP + Leucyl tRNA  (compartment i)

14. Methionyl tRNA synthase, EC 6.1.1.10
   ATP + RNA + L-Methionine <-> Diphosphate + AMP + Methionyl tRNA  (compartment i)

15. Prolyl tRNA synthase, EC 6.1.1.15
   ATP + RNA + L-Proline <-> Diphosphate + AMP + Prolyl tRNA  (compartment i)

16. Glutaminyl tRNA synthase, EC 6.1.1.18
   ATP + L-Glutamine + RNA <-> Diphosphate + AMP + Glutaminyl tRNA  (compartment i)

17. Argininyl tRNA synthase, EC 6.1.1.19
   ATP + RNA + L-Arginine <-> Diphosphate + AMP + Argininyl tRNA  (compartment i)

18. Seryl tRNA syntahse, EC 6.1.1.11
   ATP + RNA + L-Serine <-> Diphosphate + AMP + Seryl tRNA  (compartment i)

19. Theroninyl tRNA synthase, EC 6.1.1.3
   ATP + RNA + L-Threonine <-> Diphosphate + AMP + Threoninyl tRNA  (compartment i)

20. Valinyl tRNA synthase, EC 6.1.1.9
   ATP + RNA + L-Valine <-> Diphosphate + AMP + Valinyl tRNA  (compartment i)

21. Tryptophanyl tRNA synthase, EC 6.1.1.2
   ATP + RNA + L-Tryptophan <-> Diphosphate + AMP + Tryptophanyl tRNA  (compartment i)

22. Tyrosinyl tRNA synthase, EC 6.1.1.1
   ATP + RNA + L-Tyrosine <-> Diphosphate + AMP + Tyrosinyl tRNA  (compartment i)

23. KEGG R11580, EC 2.1.1.272
   S-Adenosyl-L-methionine + Cobalt-factor III + Reduced acceptor <-> S-Adenosyl-L-homocysteine + Cobalt-precorrin 4 + Acceptor  (compartment i)

24. KEGG R11628, EC 6.3.3.7
   ATP + Nickel-sirohydrochlorin a,c-diamide + 3 Reduced acceptor + H2O + H+ <-> ADP + Orthophosphate + 15,17(3)-Seco-F430-17(3)-acid + 3 Acceptor  (compartment i)

25. KEGG R10802, EC 1.5.99.15
   7,8-Dihydromethanopterin + Reduced acceptor <-> 5,6,7,8-Tetrahydromethanopterin + Acceptor  (compartment i)

26. KEGG R11629, EC 6.4.1.9
   15,17(3)-Seco-F430-17(3)-acid + ATP <-> Coenzyme F430 + ADP + Orthophosphate  (compartment i)

27. KEGG R12342, EC 2.7.1.226
   ADP + L-Serine -> AMP + O-Phospho-L-serine  (compartment i)

28. KEGG R12161, EC 2.5.1.147
   5-Amino-6-(1-D-ribitylamino)uracil + L-Tyrosine + S-Adenosyl-L-methionine <-> 5-Amino-5-(4-hydroxybenzyl)-6-(D-ribitylimino)-5,6-dihydrouracil + Iminoglycine + L-Methionine + 5'-Deoxyadenosine  (compartment i)

29. KEGG R12162, EC 4.3.1.32
   5-Amino-5-(4-hydroxybenzyl)-6-(D-ribitylimino)-5,6-dihydrouracil + S-Adenosyl-L-methionine <-> 7,8-Didemethyl-8-hydroxy-5-deazariboflavin + Ammonia + L-Methionine + 5'-Deoxyadenosine  (compartment i)

30. 5 deoxyadenosine phosphorylase
   Orthophosphate + 5'-Deoxyadenosine <-> Adenine + 5 deoxy Ribose 1 Phosphate  (compartment i)

31. 5 deoxyribose phosphate isomerase
   5 deoxy Ribose 1 Phosphate <-> 5 deoxy Ribulose 1 Phosphate  (compartment i)

32. 5 deoxyribulose phosphate aldolase
   5 deoxy Ribulose 1 Phosphate <-> Glycerone phosphate + Acetaldehyde  (compartment i)

33. Glycerol 1 phosphate dehydrogenase, EC 1.1.1.261
   NADH + Glycerone phosphate + H+ <-> NAD+ + Glycerol 1 phosphate  (compartment i)

34. Glycerol 3 phosphate dehydrogenase, EC 1.1.1.8
   Glycerone phosphate + NADH -> NAD+ + Glycerol 3 phosphate  (compartment i)

35. Archeol phosphoglycerol synthase
   CDP di geranylgeranylglycerol + Glycerol 3 phosphate + H+ <-> Orthophosphate + CMP + di geranylgeranylglycerolphosphoglycerol  (compartment i)

36. Membrane synthesis
   0.323 di geranylgeranylglycerolphosphoethanolamine + 0.323 di geranylgeranylglycerolphosphoglycerol + 0.323 di geranylgeranylglycerolphosphoserine + 0.323 di oleoyl phosphatidyl ethanolamine + 0.323 di oleoyl phosphatidyl glycerol + 0.323 di oleoyl phosphatidyl serine <-> Membrane lipids  (compartment i)

37. Oleyl transferase 1, EC 2.3.1.275
   Glycerol 3 phosphate + Oleoyl-ACP <-> Acyl-carrier protein + Oleoyl lysophosphatidic acid  (compartment i)

38. Oleyl transferase 2, EC 2.3.1.51
   Oleoyl-ACP + Oleoyl lysophosphatidic acid <-> Acyl-carrier protein + Di oleoyl phosphatidic acid  (compartment i)

39. Acetyl transferase, EC 2.3.1.38
   Acyl-carrier protein + Acetyl-CoA <-> Acetyl ACP + CoA  (compartment i)

40. Oleyl ACP synthesis
   Acetyl ACP + 15 NADPH + 15 H+ + 8 Malonyl-CoA -> 8 H2O + 15 NADP+ + 8 CoA + 8 CO2 + Oleoyl-ACP  (compartment i)

41. HoloACP synthase, EC 2.7.8.7
   CoA + apo ACP <-> Acyl-carrier protein + Adenosine 3' 5' bis phosphate  (compartment i)

42. Adenosine 3' phosphatase, EC 3.1.3.7
   Adenosine 3' 5' bis phosphate + H2O <-> AMP + Orthophosphate  (compartment i)

43. CDP diacyl glycerol synthase, EC 2.7.8.8
   Di oleoyl phosphatidic acid + CTP <-> Diphosphate + CDP di oleoyl glycerol  (compartment i)

44. Phosphatidyl serine synthase, EC 2.7.8.8
   L-Serine + CDP di oleoyl glycerol <-> di oleoyl phosphatidyl serine + CMP  (compartment i)

45. Phosphatidyl serine decarboxylase, EC 4.1.1.65
   di oleoyl phosphatidyl serine -> di oleoyl phosphatidyl ethanolamine + CO2  (compartment i)

46. AMP:diphosphate phospho-D-ribosyltransferase, EC 2.4.2.7
   Adenine + 5-Phospho-alpha-D-ribose 1-diphosphate <-> AMP + Diphosphate  (compartment i)

47. Iminoglycine synthesis
   Ammonia + Glyoxylate <-> H2O + Iminoglycine  (compartment i)

48. KEGG R11626, EC 4.99.1.11
   Sirohydrochlorin + Nickel(2+) <-> Nickel-sirohydrochlorin + 2 H+  (compartment i)

49. KEGG R11627, EC 6.3.5.12
   Nickel-sirohydrochlorin + 2 ATP + 2 L-Glutamine + 2 H2O <-> Nickel-sirohydrochlorin a,c-diamide + 2 ADP + 2 L-Glutamate + 2 Orthophosphate  (compartment i)

50. KEGG R10902
   ATP + Tyramine + L-Glutamate -> ADP + Orthophosphate + gamma-Glutamyltyramine  (compartment i)

51. KEGG R11040
   [5-(Aminomethyl)furan-3-yl]methyl diphosphate + gamma-Glutamyltyramine -> (4-{4-[2-(gamma-L-Glutamylamino)ethyl]phenoxymethyl}furan-2-yl)methanamine + Diphosphate  (compartment i)

52. KEGG R11372, EC 4.6.1.17
   (8S)-3',8-Cyclo-7,8-dihydroguanosine 5'-triphosphate + H2O <-> Precursor Z + Diphosphate  (compartment i)

53. KEGG R10907, EC 1.1.1.363
   beta-D-Glucose 6-phosphate + NAD+ <-> D-Glucono-1,5-lactone 6-phosphate + NADH + H+  (compartment i)

54. KEGG R11072, EC 4.2.1.160
   2,5-Diamino-6-(5-phospho-D-ribosylamino)pyrimidin-4(3H)-one -> Dihydroneopterin phosphate + H2O  (compartment i)

55. KEGG R11719, EC 4.1.2.60
   7,8-Dihydroneopterin 3'-triphosphate <-> 6-(Hydroxymethyl)-7,8-dihydropterin + Glycolaldehyde triphosphate  (compartment i)

56. KEGG R12026, EC 2.4.2.59
   NAD+ + Glycine + Hydrogen sulfide <-> Nicotinamide + ADP-5-ethyl-4-methylthiazole-2-carboxylate + 3 H2O + H+  (compartment i)

57. KEGG R11102, EC 2.4.2.54
   5-Phospho-alpha-D-ribose 1-diphosphate + 4-Hydroxybenzoate -> 4-(beta-D-Ribofuranosyl)phenol 5'-phosphate + CO2 + Diphosphate  (compartment i)

58. KEGG RMAN1
   4-(beta-D-Ribofuranosyl)phenol 5'-phosphate + Ammonia <-> 4-(beta-D-Ribofuranosyl)aniline 5'-phosphate + H2O  (compartment i)

59. KEGG R10339, EC 2.5.1.105
   6-Hydroxymethyl-7,8-dihydropterin diphosphate + 4-(beta-D-Ribofuranosyl)aniline 5'-phosphate -> N-[(7,8-Dihydropterin-6-yl)methyl]-4-(beta-D-ribofuranosyl)aniline 5'-phosphate + Diphosphate  (compartment i)

60. KEGG R10935
   2 D-Glyceraldehyde 3-phosphate <-> (5-Formylfuran-3-yl)methyl phosphate + Orthophosphate + 2 H2O  (compartment i)

61. KEGG R11038
   (5-Formylfuran-3-yl)methyl phosphate + L-Alanine <-> [5-(Aminomethyl)furan-3-yl]methyl phosphate + Pyruvate  (compartment i)

62. KEGG R10866, EC 1.2.7.-
   Acetyl-CoA + CO2 + Reduced flavodoxin <-> Pyruvate + CoA + Oxidized flavodoxin  (compartment i)

63. KEGG R11039
   [5-(Aminomethyl)furan-3-yl]methyl phosphate + ATP <-> [5-(Aminomethyl)furan-3-yl]methyl diphosphate + ADP  (compartment i)

64. KEGG RMAN4, EC 1.17.98.-
   CO2 + Hydrogen <-> Formate  (compartment i)

65. KEGG R11634, EC 1.1.98.6
   ATP + Formate -> dATP + CO2 + H2O  (compartment i)

66. DNA synthesis, EC 2.7.7.7
   dATP + dGTP + dCTP + dTTP -> 4 Diphosphate + DNA  (compartment i)

67. KEGG R11633, EC 1.1.98.6
   GTP + Formate -> dGTP + CO2 + H2O  (compartment i)

68. KEGG R11636, EC 1.1.98.6
   CTP + Formate -> dCTP + CO2 + H2O  (compartment i)

69. Pyrophosphatase, EC 3.6.1.1
   H2O + Diphosphate -> 2 Orthophosphate  (compartment i)

70. Hydrogenase, EC 1.12.1.2
   Hydrogen + NAD+ -> NADH + H+  (compartment i)

71. CMP Kinase, EC 2.7.4.4
   CMP + ATP <-> CDP + ADP  (compartment i)

72. CDP Kinase, EC 2.7.4.6
   CDP + ATP <-> ADP + CTP  (compartment i)

73. RNA synthesis, EC 2.7.7.6
   ATP + GTP + CTP + UTP -> RNA + 4 Diphosphate  (compartment i)

74. CDP archeol synthase, EC 2.7.7.67
   di geranylgeranylglycerol phosphate + CTP <-> Diphosphate + CDP di geranylgeranylglycerol  (compartment i)

75. Archeol phospho serine synthase, EC 2.7.8.38
   CDP di geranylgeranylglycerol + L-Serine <-> di geranylgeranylglycerolphosphoserine + CMP  (compartment i)

76. Archeol phosphoserine decarboxylase
   di geranylgeranylglycerolphosphoserine -> CO2 + di geranylgeranylglycerolphosphoethanolamine  (compartment i)

77. Isopentenyl pyrophosphate isomerase, EC 5.3.3.2
   Dimethylallylpyrophosphate <-> Isopentenyl pyrophosphate  (compartment i)

78. Geranylgeranyl pyrophosphate synthase, EC 2.5.1.29
   Farnesyl pyrophosphate + Isopentenyl pyrophosphate -> geranyl geranyl pyrophosphate + Diphosphate  (compartment i)

79. Farnesyl pyrophosphate synthase, EC 2.5.1.68
   Geranyl pyrophosphate + Isopentenyl pyrophosphate -> Farnesyl pyrophosphate + Diphosphate  (compartment i)

80. Geranyl pyrophosphate synthase, EC 2.5.1.1
   Dimethylallylpyrophosphate + Isopentenyl pyrophosphate -> Geranyl pyrophosphate + Diphosphate  (compartment i)

81. Acetyl CoA Synthase, EC 6.2.1.1
   ATP + CoA + Acetate <-> Diphosphate + AMP + Acetyl-CoA  (compartment i)

82. HMG CoA synthase, EC 2.3.3.10
   Acetoacetyl Coenzyme A + Acetyl-CoA + H2O -> Hydroxymethyl glutaryl CoA + CoA  (compartment i)

83. HMG CoA reductase, EC 1.1.1.34
   Hydroxymethyl glutaryl CoA + 2 H+ + 2 NADPH <-> 2 NADP+ + Mevalonate + CoA  (compartment i)

84. Mevalonate Kinase, EC 2.7.1.36
   ATP + Mevalonate <-> Mevalonate 5 Phosphate + ADP  (compartment i)

85. Mevalonate 5 phosphate kinase, EC 2.7.4.2
   ATP + Mevalonate 5 Phosphate <-> Mevalonate-5-diphosphate + ADP  (compartment i)

86. Mevalonate diphosphate decarboxylase, EC 4.1.1.33
   ATP + Mevalonate-5-diphosphate -> ADP + Isopentenyl pyrophosphate + Orthophosphate + CO2  (compartment i)

87. AcetylCoA Acetyl transferase, EC 2.3.1.9
   2 Acetyl-CoA <-> Acetoacetyl Coenzyme A + CoA  (compartment i)

88. Metabolite and cofactor aggragation
   ATP + NADH + NADPH + CoA + Pyridoxal phosphate + FAD <-> Metabolites and cofactors  (compartment i)

89. KEGG R01195, EC 1.18.1.2
   2 Reduced ferredoxin + NADP+ + H+ -> 2 Oxidized ferredoxin + NADPH  (compartment i)

90. KEGG R00019, EC 1.12.7.2
   Hydrogen + 2 Oxidized ferredoxin <-> 2 Reduced ferredoxin + 2 H+  (compartment i)

91. FeS assembly 1
   [Enzyme]-S-sulfanylcysteine + IscU scaffold + Reduced ferredoxin + cytoplasmic Fe2+ <-> AMP + IscU 1 FeS + [Enzyme]-cysteine + Oxidized ferredoxin  (compartment i)

92. FeS assembly 2
   [Enzyme]-S-sulfanylcysteine + IscU 1 FeS + Reduced ferredoxin + cytoplasmic Fe2+ <-> AMP + IscU 2 FeS + [Enzyme]-cysteine + Oxidized ferredoxin  (compartment i)

93. FeS assembly 3
   [Enzyme]-S-sulfanylcysteine + IscU 2 FeS + Reduced ferredoxin + cytoplasmic Fe2+ <-> AMP + IscU 3 FeS + [Enzyme]-cysteine + Oxidized ferredoxin  (compartment i)

94. FeS assembly 4
   [Enzyme]-S-sulfanylcysteine + IscU 3 FeS + Reduced ferredoxin + cytoplasmic Fe2+ <-> AMP + IscU 4 FeS + [Enzyme]-cysteine + Oxidized ferredoxin  (compartment i)

95. Fe4S4 release
   IscU 4 FeS <-> IscU scaffold + Fe4S4 center  (compartment i)

96. Fe2S2 release
   IscU 2 FeS <-> IscU scaffold + Fe2S2 redox center  (compartment i)